154046.226 (emmamglass/ProbioticsAndWomensHealth): Inositol phosphate metabolism
Organism: Hungatella hathewayi
7 reactions and 27 genes.
The model file names no subsystems; reactions are grouped by the subsystem or pathway that their identifiers have in BiGG, VMH, KEGG or MetaCyc, so a group may be only a fragment of its pathway.
The model names genes by KEGG entries, such as nag:AArcMg_1249. These are probably homologs, not this organism's own genes.

1. D-Chiro-Inositol:Nad+ Oxidoreductase, EC 1.1.1.18, 1.1.1.369
   (+)-chiro-inositol + NAD ⇌ (2R,3R,4S,5S,6R)-2,3,4,5,6-pentahydroxycyclohexanone + NADH + H+  (cytosol)
   Genes: nag:AArcMg_1249 or and:GRQ40_11140 or kol:Kole_0987 or pchi:PC41400_10920 or tpy:CQ11_06890 or psyh:D0S48_10475 or buq:AC233_12555 or muh:HYN43_022425 or ocn:CUC15_16785 or clo:HMPREF0868_0020 or puf:UFO1_4613

2. Scyllo-Inositol:Nad+ Oxidoreductase, EC 1.1.1.-, 1.1.1.370
   scyllo-Inositol + NAD ⇌ NADH + H+ + 2-Inosose  (cytosol)
   Genes: thf:MA03_04635 or gli:GLN3_02705 or actt:DDD63_03625

3. 2,4,6/3,5-Pentahydroxycyclohexanone hydro-lyase, EC 4.2.1.44
   2-Inosose → DKDI + H2O  (cytosol)
   Genes: ruk:A4V00_06875 or agt:EYD00_19090 or pjd:Pjdr2_1949 or tfa:BW733_08305 or mut:GVT53_10535 or tez:BKM78_07730 or plw:D5F53_11845

4. scyllo-inositol:NADP+ oxidoreductase, EC 1.1.1.-, 1.1.1.371
   NADP + scyllo-Inositol ⇌ NADPH + H+ + 2-Inosose  (cytosol)
   Genes: lmoq:LM6179_2937 or cbol:CGC65_30335 or tes:BW730_00710 or abas:ACPOL_5793

5. 1D-myo-Inositol 1-phosphate phosphohydrolase, EC 3.1.3.25
   Inositol 1-phosphate + H2O → Phosphate + L-Inositol  (cytosol)
   Genes: lacy:A4V08_00195

6. 1D-myo-Inositol 4-phosphate phosphohydrolase, EC 3.1.3.25
   Inositol 4-phosphate + H2O → Phosphate + L-Inositol  (cytosol)
   Genes: lacy:A4V08_00195

7. Ctp:1L-Myo-Inositol 1-Phosphate Cytidylyltransferase, EC 2.7.7.74
   CTP + Inositol 3-phosphate ⇌ 5'-O-{[({[(1R,2S,3R,4R,5S,6S)-2,3,4,5,6-pentahydroxycyclohexyl]oxy}phosphinato)oxy]phosphinato}cytidine + PPi  (cytosol)
   Genes: sphj:BSL82_01690

Genes: ruk:A4V00_06875, agt:EYD00_19090, pjd:Pjdr2_1949, tfa:BW733_08305, mut:GVT53_10535, tez:BKM78_07730, plw:D5F53_11845, nag:AArcMg_1249, and:GRQ40_11140, kol:Kole_0987, pchi:PC41400_10920, tpy:CQ11_06890, psyh:D0S48_10475, buq:AC233_12555, muh:HYN43_022425, ocn:CUC15_16785, clo:HMPREF0868_0020, puf:UFO1_4613, thf:MA03_04635, gli:GLN3_02705, actt:DDD63_03625, lmoq:LM6179_2937, cbol:CGC65_30335, tes:BW730_00710, abas:ACPOL_5793, lacy:A4V08_00195, sphj:BSL82_01690